Galactose metabolism - Burkholderia sp. FERM BP-3421
KEGG pathway burf00052
Organism: Burkholderia sp. FERM BP-3421 (Prokaryotes > Bacteria > Betaproteobacteria > Burkholderia)
Projected from a reference pathway through KEGG orthologs, so not all of it need apply to this organism.
Only part of this genome's gene assignments is listed here.
Class: Metabolism > Carbohydrate metabolism

## Reactions
UDP-alpha-D-galactose <=> UDP-glucose. UDP-glucose <=> UDP-alpha-D-galactose (R00291, EC 5.1.3.2). Catalysed by UDP-glucose 4-epimerase: galE (Bsp3421_003264).
alpha-D-Glucose <=> alpha-D-Glucose 6-phosphate. ATP + alpha-D-Glucose <=> ADP + alpha-D-Glucose 6-phosphate (R01786, EC 2.7.1.2). Catalysed by glucokinase: Bsp3421_003355.
D-Glucose 1-phosphate <=> alpha-D-Glucose 6-phosphate (R00959, EC 5.4.2.2). Catalysed by phosphoglucomutase: pgm (Bsp3421_000224).

## Modules complete in this genome
Galactonate degradation, De Ley-Doudoroff pathway, galactonate => glycerate-3P (M00552)
